A KEGG organism pathway
Organism: Pseudonocardia sp. HH130629-09 (Prokaryotes > Bacteria > Actinomycetota > Pseudonocardia)
The steps and any description are KEGG's general ones. This genome's genes are matched to them by orthology.

## Reactions
- 2-Bromomaleylacetate => 2-Maleylacetate. 2-Bromomaleylacetate + NADH + H+ <=> 2-Maleylacetate + NAD+ + Bromide (R07781, EC 1.3.1.32). Catalysed by maleylacetate reductase: XF36_06620.
- Bromoxynil => 3,5-Dibromo-4-hydroxybenzamide. Bromoxynil + H2O <=> 3,5-Dibromo-4-hydroxybenzamide (R07780, EC 4.2.1.84). Catalysed by nitrile hydratase subunit alpha: XF36_03270, XF36_16140, XF36_16155, XF36_20975, XF36_17890; nitrile hydratase subunit beta: XF36_16160, XF36_17895, XF36_03265, XF36_20980.
- 3-Fluorocatechol => 2-Fluoro-cis,cis-muconate. 3-Fluorocatechol + Oxygen <=> 2-Fluoro-cis,cis-muconate (R08114, EC 1.13.11.1). Catalysed by catechol 1,2-dioxygenase: XF36_28695, XF36_16010.
- 5-Fluoromuconolactone => 2-Maleylacetate. 5-Fluoromuconolactone + H2O <=> 2-Maleylacetate + Hydrofluoric acid (R08120, EC 3.1.1.45). Catalysed by carboxymethylenebutenolidase: XF36_15095, XF36_00605, XF36_15390, XF36_24195, XF36_03965.
- 4-Fluorocatechol => 3-Fluoro-cis,cis-muconate. 4-Fluorocatechol + Oxygen <=> 3-Fluoro-cis,cis-muconate (R08115, EC 1.13.11.1). Catalysed by catechol 1,2-dioxygenase: XF36_28695, XF36_16010.
- 4-Fluoromuconolactone => 2-Maleylacetate. 4-Fluoromuconolactone + H2O <=> 2-Maleylacetate + Hydrofluoric acid (R08121, EC 3.1.1.45). Catalysed by carboxymethylenebutenolidase: XF36_15095, XF36_00605, XF36_15390, XF36_24195, XF36_03965.

## Compounds on the reference map, across all species
Catechol; 2-Maleylacetate; 2-Chlorobenzoate; 2-Fluorobenzoate; 3-Fluorobenzoate; 4-Chlorobenzoate; 4-Fluorobenzoate; 4-Fluorobenzoyl-CoA; 4-Hydroxybenzoyl-CoA; 3,5-Dibromo-4-hydroxybenzoate; Bromoxynil; 4-Chlorobenzoyl-CoA; 2,4-Dichlorobenzoate; 2,4-Dichlorobenzoyl-CoA; Fluorobenzene; 3,5-Dibromo-4-hydroxybenzamide; 2,6-Dibromophenol; 2,6-Dibromohydroquinone; 2-Bromomaleylacetate; 3-Fluorocatechol; 4-Fluorocatechol; 3-Fluoro-cis,cis-muconate; 2-Fluoro-cis,cis-muconate; 4-Fluoromuconolactone; 5-Fluoromuconolactone; 3-Fluorocyclohexadiene-cis,cis-1,2-diol-1-carboxylate; 5-Fluorocyclohexadiene-cis,cis-1,2-diol-1-carboxylate; 4-Fluorocyclohexadiene-cis,cis-1,2-diol-1-carboxylate; 6-Fluorocyclohexadiene-cis,cis-1,2-diol-1-carboxylate; 2-Fluorocyclohexadiene-cis,cis-1,2-diol-1-carboxylate; 4-Fluorocyclohexadiene-cis,cis-1,2-diol; 1-Fluorocyclohexadiene-cis,cis-1,2-diol

The pathway described above: Fluorobenzoate degradation - Pseudonocardia sp. HH130629-09
KEGG pathway pseh00364
Class: Metabolism > Xenobiotics biodegradation and metabolism

## Related pathways
- Benzoate degradation
